One subsystem of Path2Models BMID000000142059, a genome-scale metabolic model of Pseudomonas putida ND6: 5 reactions and 8 genes.
The model assigns no subsystems; reactions are grouped by the KEGG pathway of their KEGG reaction, so a group may be only a fragment of its pathway. Arrows are two-way because the pipeline did not curate directions.

1. alpha-D-Glucose 1-phosphate 1,6-phosphomutase, EC 5.4.2.10, 5.4.2.2, 5.4.2.5, 5.4.2.6, 5.4.2.8
   alpha-D-glucose 6-phosphate(2-) <=> alpha-D-glucose 1-phosphate(2-)  (intracellular)
   Genes: YSA_00178 or YSA_02215 or YSA_04816

2. UTP:alpha-D-glucose-1-phosphate uridylyltransferase, EC 2.7.7.9
   H(+) + diphosphate(3-) + UDP-D-glucose(2-) <=> H(+) + UTP (3-) + alpha-D-glucose 1-phosphate(2-)  (intracellular)
   Genes: YSA_09267

3. ATP:alpha-D-glucose 6-phosphotransferase, EC 2.7.1.1, 2.7.1.2
   H(+) + alpha-D-glucose 6-phosphate(2-) + ADP <=> ATP + alpha-D-glucose  (intracellular)
   Genes: YSA_07102

4. alpha-D-Glucose 6-phosphate phosphohydrolase, EC 3.1.3.9
   H2O + alpha-D-glucose 6-phosphate(2-) <=> phosphate + alpha-D-glucose  (intracellular)
   Genes: YSA_07102

5. UDP-glucose 4-epimerase, EC 5.1.3.2
   UDP-D-glucose(2-) <=> UDP-alpha-D-galactose  (intracellular)
   Genes: YSA_02190 or YSA_06025 or YSA_10583

Genes: YSA_00178, YSA_02215, YSA_04816, YSA_07102, YSA_09267, YSA_02190, YSA_06025, YSA_10583

Subsystem: Galactose metabolism